Cell wall biosynthesis in Escherichia coli P0304816 9
Subsystem of AGORA2 Escherichia coli P0304816 9, a genome-scale metabolic model of Escherichia coli P0304816 9, version 2.01. It holds 36 reactions and 24 genes.

- Ethanolamine => Acetaldehyde + Ammonium in the cytosol. Ethanolamine ammonia-lyase (EC 4.3.1.7), encoded by ECP03048169_RS13285 or ECP03048169_RS13280. Rhea 15316; KEGG R00749; MetaNetX MNXR97968.
- Acetyl-CoA + D-Glucosamine 1-phosphate => N-Acetyl-D-glucosamine 1-phosphate + Coenzyme A + proton in the cytosol. glucosamine-1-phosphate N-acetyltransferase (EC 2.3.1.157), encoded by 1116185.3.4040_5_4.peg. MetaNetX MNXR2417.
- ATP + Ammonium + Undecaprenyl-diphospho-N-acetylmuramoyl-(N-acetylglucosamine)-L-alanyl-D-glutamyl-L-lysyl-D-alanyl-D-alanine => ADP + proton + hydrogenphosphate + Undecaprenyl-diphospho-N-acetylmuramoyl-(N-acetylglucosamine)-L-alanyl-D-glutaminyl-L-lysyl-D-alanyl-D-alanine in the cytosol. glutamine synthetase (uaaAgld) (EC 6.3.1.2), encoded by ECP03048169_RS21240. MetaNetX MNXR83019.
- 3-hydroxyadipyl-CoA + Nicotinamide adenine dinucleotide => 2 proton + Nicotinamide adenine dinucleotide - reduced + 3-Oxoadipyl-CoA in the cytosol. 3-hydroxybutyryl-CoA dehydrogenase (EC 1.1.1.157), no gene assigned.
- Glycerol 3-phosphate + fa6coa,Iso-C16:0 CoA Isohexadecanoyl-CoA <=> 1-hexadecanoyl-sn-glycerol 3-phosphate + Coenzyme A in the cytosol. Hexadecanoyl(palmitoyl)-glycerol-3-phosphate O-acyltransferase, encoded by ECP03048169_RS22155 or (ECP03048169_RS06575 and ECP03048169_RS16800). MetaNetX MNXR80496.
- D-Glucosamine 1-phosphate <=> D-Glucosamine 6-phosphate in the cytosol. phosphoglucosamine mutase (EC 5.4.2.10), encoded by 1116185.3.3414_3.peg. MetaNetX MNXR4183.
- Glycerol 3-phosphate + Stearoyl-CoA (n-C18:0CoA) => 1-octadecanoyl-sn-glycerol 3-phosphate + Coenzyme A in the cytosol. Stearoyl-glycerol-3-phosphate O-acyltransferase, encoded by ECP03048169_RS22155 or (ECP03048169_RS06575 and ECP03048169_RS16800). MetaNetX MNXR92341.
- Glycerol 3-phosphate + Tetradecanoyl-CoA (n-C14:0CoA) <=> 1-tetradecanoyl-sn-glycerol 3-phosphate + Coenzyme A in the cytosol. Tetradecanoyl-CoA(myristoyl)-glycerol-3-phosphate O-acyltransferase, encoded by ECP03048169_RS22155 or (ECP03048169_RS16800 and ECP03048169_RS06575). MetaNetX MNXR28660.
- dTDP-4-dehydro-6-deoxy-alpha-D-glucose(2-) + L-glutamate => 2-Oxoglutarate + dTDP-4-amino-4,6-dideoxy-D-galactose in the cytosol. dTDP-4-amino-4,6-dideoxy-D-glucose transaminase (EC 2.6.1.59), encoded by ECP03048169_RS20815. MetaNetX MNXR76035.
- Acetyl-CoA + dTDP-4-amino-4,6-dideoxy-D-galactose => Coenzyme A + dTDP-4-acetamido-4,6-dideoxy-D-galactose + proton in the cytosol. dTDP-4-amino-4,6-dideoxy-D-glucose acetyltransferase (EC 2.3.1.210), encoded by ECP03048169_RS20810. MetaNetX MNXR94268.
- dTDP-4-dehydro-6-deoxy-alpha-D-glucose(2-) => dTDP-4-dehydro-6-deoxy-L-mannose(2-) in the cytosol. DTDP-4-Dehydrorhamnose 3, 5-Epimerase (EC 5.1.3.13), encoded by ECP03048169_RS11340. MetaNetX MNXR74752.
- Myristoyllipoteichoic acid (n=24), linked, unsubstituted + 24 UDP-N-acetyl-alpha-D-glucosamine(2-) <=> 24 proton + Myristoyllipoteichoic acid (n=24), linked, N-acetyl-D-glucosamine + 24 UDP in the cytosol. myristoyl-lipoteichoic acid synthesis (n=24), linked, N-acetylglucosamine substituted (EC 2.7.8.-), encoded by ECP03048169_RS20780. MetaNetX MNXR67455.
- Palmitoyllipoteichoic acid (n=24), linked, unsubstituted + 24 UDP-N-acetyl-alpha-D-glucosamine(2-) <=> 24 proton + Palmitoyllipoteichoic acid (n=24), linked, N-acetyl-D-glucosamine + 24 UDP in the cytosol. palmitoyl-lipoteichoic acid synthesis (n=24), linked, N-acetylglucosamine substituted (EC 2.7.8.-), encoded by ECP03048169_RS20780. MetaNetX MNXR67454.
- Stearoyllipoteichoic acid (n=24), linked, unsubstituted + 24 UDP-N-acetyl-alpha-D-glucosamine(2-) <=> 24 proton + Stearoyllipoteichoic acid (n=24), linked, N-acetyl-D-glucosamine + 24 UDP in the cytosol. stearoyl-lipoteichoic acid synthesis (n=24), linked, N-acetylglucosamine substituted (EC 2.7.8.-), encoded by ECP03048169_RS20780. MetaNetX MNXR67456.
- Anteisopentadecanoyllipoteichoic acid (n=24), linked, unsubstituted + 24 UDP-N-acetyl-alpha-D-glucosamine(2-) <=> Anteisopentadecanoyllipoteichoic acid (n=24), linked, N-acetyl-D-glucosamine + 24 proton + 24 UDP in the cytosol. anteisopentadecanoyl-lipoteichoic acid synthesis (n=24), linked, N-acetylglucosamine substituted (EC 2.7.8.-), encoded by ECP03048169_RS20780. MetaNetX MNXR67461.
- Anteisoheptadecanoyllipoteichoic acid (n=24), linked, unsubstituted + 24 UDP-N-acetyl-alpha-D-glucosamine(2-) <=> Anteisoheptadecanoyllipoteichoic acid (n=24), linked, N-acetyl-D-glucosamine + 24 proton + 24 UDP in the cytosol. anteisoheptadecanoyl-lipoteichoic acid synthesis (n=24), linked, N-acetylglucosamine substituted (EC 2.7.8.-), encoded by ECP03048169_RS20780. MetaNetX MNXR67458.
- Isotetradecanoyllipoteichoic acid (n=24), linked, unsubstituted + 24 UDP-N-acetyl-alpha-D-glucosamine(2-) <=> 24 proton + Isotetradecanoyllipoteichoic acid (n=24), linked, N-acetyl-D-glucosamine + 24 UDP in the cytosol. isotetradecanoyl-lipoteichoic acid synthesis (n=24), linked, N-acetylglucosamine substituted (EC 2.7.8.-), encoded by ECP03048169_RS20780. MetaNetX MNXR67459.
- Isopentadecanoyllipoteichoic acid (n=24), linked, unsubstituted + 24 UDP-N-acetyl-alpha-D-glucosamine(2-) <=> 24 proton + Isopentadecanoyllipoteichoic acid (n=24), linked, N-acetyl-D-glucosamine + 24 UDP in the cytosol. isopentadecanoyl-lipoteichoic acid synthesis (n=24), linked, N-acetylglucosamine substituted (EC 2.7.8.-), encoded by ECP03048169_RS20780. MetaNetX MNXR67460.
- Isohexadecanoyllipoteichoic acid (n=24), linked, unsubstituted + 24 UDP-N-acetyl-alpha-D-glucosamine(2-) <=> 24 proton + Isohexadecanoyllipoteichoic acid (n=24), linked, N-acetyl-D-glucosamine + 24 UDP in the cytosol. isohexadecanoyl-lipoteichoic acid synthesis (n=24), linked, N-acetylglucosamine substituted (EC 2.7.8.-), encoded by ECP03048169_RS20780. MetaNetX MNXR67462.
- Isoheptadecanoyllipoteichoic acid (n=24), linked, unsubstituted + 24 UDP-N-acetyl-alpha-D-glucosamine(2-) <=> 24 proton + Isoheptadecanoyllipoteichoic acid (n=24), linked, N-acetyl-D-glucosamine + 24 UDP in the cytosol. isoheptadecanoyl-lipoteichoic acid synthesis (n=24), linked, N-acetylglucosamine substituted (EC 2.7.8.-), encoded by ECP03048169_RS20780. MetaNetX MNXR67457.
- proton + Nicotinamide adenine dinucleotide phosphate - reduced + UDP-N-acetyl-3-O-(1-carboxyvinyl)-D-glucosamine => Nicotinamide adenine dinucleotide phosphate + UDP-N-acetylmuramate in the cytosol. UDP-N-acetylenolpyruvoylglucosamine reductase (EC 1.1.1.158), encoded by ECP03048169_RS25390. MetaNetX MNXR55988.
- L-alanine + ATP + UDP-N-acetylmuramate => ADP + proton + hydrogenphosphate + UDP-N-acetylmuramoyl-L-alanine in the cytosol. UDP-N-acetylmuramoyl-L-alanine synthetase (EC 6.3.2.8), encoded by ECP03048169_RS00360. MetaNetX MNXR55986.
- ATP + D-Glutamate + UDP-N-acetylmuramoyl-L-alanine => ADP + proton + hydrogenphosphate + UDP-N-acetylmuramoyl-L-alanyl-D-glutamate in the cytosol. UDP-N-acetylmuramoyl-L-alanyl-D-glutamate synthetase (EC 6.3.2.9), encoded by ECP03048169_RS00345. MetaNetX MNXR5205.
- meso-2,6-Diaminoheptanedioate + ATP + UDP-N-acetylmuramoyl-L-alanyl-D-glutamate => ADP + proton + hydrogenphosphate + UDP-N-acetylmuramoyl-L-alanyl-D-gamma-glutamyl-meso-2,6-diaminopimelate in the cytosol. UDP-N-acetylmuramoyl-L-alanyl-D-glutamyl-meso-2,6-diaminopimelate synthetase (EC 6.3.2.13), encoded by ECP03048169_RS00330. MetaNetX MNXR5186.
- D-Alanyl-D-alanine + ATP + UDP-N-acetylmuramoyl-L-alanyl-D-gamma-glutamyl-meso-2,6-diaminopimelate => ADP + proton + hydrogenphosphate + UDP-N-acetylmuramoyl-L-alanyl-D-glutamyl-meso-2,6-diaminopimeloyl-D-alanyl-D-alanine in the cytosol. UDP-N-acetylmuramoyl-L-alanyl-D-glutamyl-meso-2,6-diaminopimeloyl-D-alanyl-D-alanine synthetase (EC 6.3.2.15), no gene assigned. MetaNetX MNXR5251.
- Undecaprenyl phosphate + UDP-N-acetylmuramoyl-L-alanyl-D-glutamyl-meso-2,6-diaminopimeloyl-D-alanyl-D-alanine => Undecaprenyl-diphospho-N-acetylmuramoyl-L-alanyl-D-glutamyl-meso-2,6-diaminopimeloyl-D-alanyl-D-alanine + UMP in the cytosol. phospho-N-acetylmuramoyl-pentapeptide-transferase (meso-2,6-diaminopimelate) (EC 2.7.8.13), encoded by ECP03048169_RS00340. MetaNetX MNXR4101.
- UDP-N-acetyl-alpha-D-glucosamine(2-) + Undecaprenyl-diphospho-N-acetylmuramoyl-L-alanyl-D-glutamyl-meso-2,6-diaminopimeloyl-D-alanyl-D-alanine => proton + Undecaprenyl-diphospho-N-acetylmuramoyl-(N-acetylglucosamine)-L-ala-D-glu-meso-2,6-diaminopimeloyl-D-ala-D-ala + UDP in the cytosol. UDP-N-acetylglucosamine-N-acetylmuramyl-(pentapeptide)pyrophosphoryl-undecaprenol N-acetylglucosamine transferase (EC 2.4.1.227), encoded by ECP03048169_RS00355. MetaNetX MNXR55985.
- ATP + Ammonium + Undecaprenyl-diphospho-N-acetylmuramoyl-(N-acetylglucosamine)-L-ala-D-glu-meso-2,6-diaminopimeloyl-D-ala-D-ala => ADP + proton + hydrogenphosphate + Undecaprenyl-diphospho-N-acetylmuramoyl-(N-acetylglucosamine)-L-alanyl-D-glutaminyl-meso-2,6-diaminopimeloyl-D-alanyl-D-alanine in the cytosol. glutamine synthetase (uaagmda) (EC 6.3.1.2), encoded by ECP03048169_RS21240. MetaNetX MNXR83021.
- Peptidoglycan polymer (n-1 subunits) + proton + Undecaprenyl-diphospho-N-acetylmuramoyl-(N-acetylglucosamine)-L-ala-D-glu-meso-2,6-diaminopimeloyl-D-ala-D-ala => Peptidoglycan polymer (n subunits) + Carbon dioxide + Undecaprenyl diphosphate in the cytosol. Peptidoglycan subunit synthesis, encoded by ECP03048169_RS00655 or ECP03048169_RS18395. MetaNetX MNXR67415.
- Water + Undecaprenyl diphosphate => proton + hydrogenphosphate + Undecaprenyl phosphate in the cytosol. undecaprenyl-diphosphatase (EC 3.6.1.27), encoded by ECP03048169_RS16790 or ECP03048169_RS25090. MetaNetX MNXR55989.
- UDP-N-acetyl-alpha-D-glucosamine(2-) + Undecaprenyl phosphate => UMP + Undecaprenyl diphospho N-acetyl-glucosamine in the cytosol. UDP-N-acetylglucosamine:undecaprenylphosphate N-acetylglucosamine -1-phosphate transferase (EC 2.7.8.33), encoded by ECP03048169_RS20780. MetaNetX MNXR81467.
- UDP-N-acetylmuramoyl-L-alanyl-gamma-D-glutamyl-L-lysyl-D-alanyl-D-alanine + Undecaprenyl phosphate => Undecaprenyl-diphospho-N-acetylmuramoyl-L-alanyl-gamma-D-glutamyl-L-lysyl-D-alanyl-D-alanine + UMP in the cytosol. phospho-N-acetylmuramoyl-pentapeptide-transferase (gamma-glutamate) (EC 2.7.8.13), encoded by ECP03048169_RS00340. MetaNetX MNXR55822.
- Undecaprenyl-diphospho-N-acetylmuramoyl-L-alanyl-gamma-D-glutamyl-L-lysyl-D-alanyl-D-alanine + UDP-N-acetyl-alpha-D-glucosamine(2-) => proton + Undecaprenyl-diphospho-N-acetylmuramoyl-(N-acetylglucosamine)-L-alanyl-gamma-D-glutamyl-L-lysyl-D-alanyl-D-alanine + UDP in the cytosol. UDP-N-acetylglucosamine-N-acetylmuramyl-(pentapeptide)pyrophosphoryl-undecaprenol N-acetylglucosamine transferase (EC 2.4.1.227), encoded by ECP03048169_RS00355. MetaNetX MNXR55984.
- ATP + Ammonium + Undecaprenyl-diphospho-N-acetylmuramoyl-(N-acetylglucosamine)-L-alanyl-gamma-D-glutamyl-L-lysyl-D-alanyl-D-alanine => ADP + proton + hydrogenphosphate + Undecaprenyl-diphospho-N-acetylmuramoyl-(N-acetylglucosamine)-L-alanyl-D-isoglutaminyl-L-lysyl-D-alanyl-D-alanine in the cytosol. glutamine synthetase (uaaGgla) (EC 6.3.1.2), encoded by ECP03048169_RS21240. MetaNetX MNXR83020.
- Farnesyl diphosphate + 8 Isopentenyl diphosphate => 8 Diphosphate + Undecaprenyl diphosphate in the cytosol. Undecaprenyl diphosphate synthase (EC 2.5.1.31), encoded by ECP03048169_RS00770. MetaNetX MNXR55990.
- 2-Octaprenyl-6-methoxy-1,4-benzoquinone + S-Adenosyl-L-methionine => 2-Octaprenyl-3-methyl-6-methoxy-1,4-benzoquinone + S-Adenosyl-L-homocysteine + proton in the cytosol. URFGTT (EC 2.1.1.-), encoded by 1116185.3.4138_13.peg. MetaNetX MNXR56039.